OptFlux repository model iTH366: AminoAcids MetPolyamineMetabolism
Organism: an organism that the file does not name
23 reactions and 12 genes.

1. formylmethionine_deformylase (FMETDF), EC 3.5.1.31
   N Formyl L methionine + H2O_H2O => Formate_CH1O2 + L Methionine  (cytosol)
   Genes: PFI0380c

2. methionine_adenosyltransferase (METAT), EC 2.5.1.6
   ATP_C10H12N5O13P3 + H2O_H2O + L Methionine => S Adenosyl L methionine + Phosphate_HO4P + Diphosphate_HO7P2  (cytosol)
   Genes: PFI1090w

3. Adenosylmethionine_decarboxylase (ADMDC), EC 4.1.1.50
   S Adenosyl L methionine + H_H => S Adenosylmethioninamine + CO2_CO2  (cytosol)
   Genes: PF10_0322

4. spermidine_synthase (SPMS), EC 2.5.1.16
   S Adenosylmethioninamine + Putrescine_C4H14N2 => 5 Methylthioadenosine + H_H + Spermidine_C7H22N3  (cytosol)
   Genes: PF11_0301

5. adenosine_deaminase (MTAADA), EC 3.5.4.4
   5 Methylthioadenosine + H_H + H2O_H2O => 5 methylthioinosine + Ammonium_H4N  (cytosol)
   Genes: PF10_0289

6. purine-nucleoside_phosphorylase (PUNP8), EC 2.4.2.1
   5 methylthioinosine + Phosphate_HO4P => Hypoxanthine_C5H4N4O + 5 methylthio d ribose 1 phosphate  (cytosol)
   Genes: PFE0660c

7. MET_SLV
   5 methylthio d ribose 1 phosphate => L Methionine  (cytosol)

8. Methionine-tRNA_ligase (METTRS), EC 6.1.1.10
   ATP_C10H12N5O13P3 + L Methionine + tRNA Met R => AMP_C10H12N5O7P + L Methionyl tRNA Met + Diphosphate_HO7P2  (cytosol)
   Genes: (PF10_0053) or (PF10_0340) or (PF14_0401)

9. methionyl-tRNA_formyltransferase (FMETTRS), EC 2.1.2.9
   10 Formyltetrahydrofolate + L Methionyl tRNA Met => N Formylmethionyl tRNA + H_H + 5 6 7 8 Tetrahydrofolate  (cytosol)
   Genes: MAL13P1_67

10. Ornithine_decarboxylase (ORNDC), EC 4.1.1.17
   H_H + Ornithine_C5H13N2O2 => CO2_CO2 + Putrescine_C4H14N2  (cytosol)
   Genes: PF10_0322

11. adenosine_deaminase (ADA), EC 3.5.4.4
   Adenosine_C10H13N5O4 + H_H + H2O_H2O => Inosine_C10H12N4O5 + Ammonium_H4N  (cytosol)
   Genes: PF10_0289

12. purine-nucleoside_phosphorylase (PUNP5), EC 2.4.2.1
   Inosine_C10H12N4O5 + Phosphate_HO4P <=> Hypoxanthine_C5H4N4O + alpha D Ribose 1 phosphate  (cytosol)
   Genes: PFE0660c

13. purine-nucleoside_phosphorylase (PUNP6), EC 2.4.2.1
   Deoxyinosine_C10H12N4O4 + Phosphate_HO4P <=> 2 Deoxy D ribose 1 phosphate + Hypoxanthine_C5H4N4O  (cytosol)
   Genes: PFE0660c

14. purine-nucleoside_phosphorylase (PUNP2), EC 2.4.2.1
   Deoxyadenosine_C10H13N5O3 + Phosphate_HO4P <=> 2 Deoxy D ribose 1 phosphate + Adenine_C5H5N5  (cytosol)
   Genes: PFE0660c

15. purine-nucleoside_phosphorylase (PUNP4), EC 2.4.2.1
   Deoxyguanosine_C10H13N5O4 + Phosphate_HO4P <=> 2 Deoxy D ribose 1 phosphate + Guanine_C5H5N5O  (cytosol)
   Genes: PFE0660c

16. purine-nucleoside_phosphorylase (PUNP3), EC 2.4.2.1
   Guanosine_C10H13N5O5 + Phosphate_HO4P <=> Guanine_C5H5N5O + alpha D Ribose 1 phosphate  (cytosol)
   Genes: PFE0660c

17. purine-nucleoside_phosphorylase (PUNP1), EC 2.4.2.1
   Adenosine_C10H13N5O4 + Phosphate_HO4P <=> Adenine_C5H5N5 + alpha D Ribose 1 phosphate  (cytosol)
   Genes: PFE0660c

18. purine-nucleoside_phosphorylase (PUNP7), EC 2.4.2.1
   Phosphate_HO4P + Xanthosine_C10H12N4O6 <=> alpha D Ribose 1 phosphate + Xanthine_C5H4N4O2  (cytosol)
   Genes: PFE0660c

19. adenosine_deaminase (DADA), EC 3.5.4.4
   Deoxyadenosine_C10H13N5O3 + H_H + H2O_H2O => Deoxyinosine_C10H12N4O4 + Ammonium_H4N  (cytosol)
   Genes: PF10_0289

20. phosphoethanolamine_N-methyltransferase (2_1_1_103), EC 2.1.1.103
   Ethanolamine phosphate + 3 S Adenosylmethioninamine <=> Choline phosphate + 3 S Adenosyl L homocysteine  (cytosol)

21. adenosylhomocysteinase (AHCi), EC 3.3.1.1
   S Adenosyl L homocysteine + H2O_H2O => Adenosine_C10H13N5O4 + L Homocysteine  (cytosol)
   Genes: PFE1050w

22. methionine_synthase (METS), EC 2.1.1.13
   5 Methyltetrahydrofolate + L Homocysteine => H_H + L Methionine + 5 6 7 8 Tetrahydrofolate  (cytosol)

23. S-adenosylmethione:2-demthylmenaquinole methyltransferase (menaquinone 8) (AMMQLT8), EC 2.1.1.163
   2 Demethylmenaquinol 8 + S Adenosyl L methionine => S Adenosyl L homocysteine + H_H + Menaquinol 8  (cytosol)
   Genes: PFE1115c

Genes: PF10_0322, PFE1050w, PFE1115c, PFI1090w, PF10_0053, PF10_0340, PF14_0401, PF11_0301, MAL13P1_67, PFI0380c, PF10_0289, PFE0660c